Lysine metabolism in an organism or community that the file does not name
Subsystem of 598 (SBRG/Pseudomonas_putida_GEMs), a genome-scale metabolic model of an organism or community that the file does not name. It holds 16 reactions and 13 genes.
The model file names no subsystems; reactions are grouped by the subsystem or pathway that their identifiers have in BiGG, VMH, KEGG or MetaCyc, so a group may be only a fragment of its pathway.

reaction | equation | compartment | EC | gene rule | PMID
AADSACYCL: 2 Aminoadipate 6 semialdehyde | H2O + H+ + 2,3,4,5-Tetrahydropyridine-2-carboxylate <=> L 2 Aminoadipate 6 semialdehyde | cytosol | 1.2.1.31, 1.4.1.18 | PP_s0001 | -
DAPAT: Cadaverine aminotranferase | 1,5-Diaminopentane + 2-Oxoglutarate => L-Glutamate + H2O + H+ + Piperideine | cytosol | - | - | -
APTNAT: 5 aminopentanoate2 oxoglutarate aminotransferase | 5-Aminopentanoate + 2-Oxoglutarate <=> L-Glutamate + 5-Oxopentanoate | cytosol | 2.6.1.48 | PP_0214 | -
OXPTNDH: glutarate semialdehydeNAD oxidoreductase | H2O + NAD+ + 5-Oxopentanoate <=> Glutarate + 2 H+ + NADH | cytosol | 1.2.1.20 | PP_0213 | -
GLCOAS: glutaryl CoA synthetase | ATP + CoA + Glutarate => ADP + Glutaryl-CoA mitochondria + Phosphate | cytosol | 6.2.1.6 | - | -
GLUTCOADHc: glutaryl CoA dehydrogenase citosol | FAD + Glutaryl-CoA mitochondria + H+ => Crotonoyl-CoA + CO2 + FADH2 | cytosol | 1.3.99.7 | PP_0158 | -
GLUTARH: glutarate hydroxylase | 2-Oxoglutarate + Glutarate + O2 => (S)-2-Hydroxyglutarate + CO2 + Succinate | cytosol | - | PP_2909 | -
PPRDNDH: Piperideine dehydrogenase | 2 H2O + NAD+ + Piperideine => 5-Aminopentanoate + H+ + NADH | cytosol | 1.5.1 | - | -
DLYSAD: D Amino acid dehydrogenase | FAD + H2O + D-Lysine => 6-Amino-2-oxohexanoate + FADH2 + Ammonium | cytosol | 1.4.99.1 | PP_3596 or PP_5270 or PP_2246 | -
AOXHEXCYCL: 6 Amino 2 oxohexanoate cyclation | 6-Amino-2-oxohexanoate <=> Delta1-Piperideine-2-carboxylate + H2O | cytosol | - | PP_s0001 | -
1PPDCRc: L PipecolateNADP 2 oxidoreductase | Delta1-Piperideine-2-carboxylate + H+ + NADPH => L-pipecolic acid; piperidine-2-carboxylic acid + NADP+ | cytosol | 1.5.1.21 | PP_3591 | -
DLYSOXGAT: D Lysine2 oxoglutarate aminotransferase | 2-Oxoglutarate + D-Lysine <=> 6-Amino-2-oxohexanoate + D-Glutamate | cytosol | - | PP_3590 | -
DLYSPYRAT: D Lysinepyruvate aminotransferase | D-Lysine + Pyruvate <=> 6-Amino-2-oxohexanoate + D-Alanine | cytosol | - | PP_3590 | -
LYSMO: lysine oxygenase | L-Lysine + O2 => 5-Aminopentanamide + CO2 + H2O + H+ | cytosol | 1.13.12.2 | PP_0383 | -
APENTAMAH2: 5 aminopentanamide amidohydrolase | 5-Aminopentanamide + H2O + H+ => 5-Aminopentanoate + Ammonium | cytosol | 3.5.1.30 | PP_0382 | -
OXOADLR: 2 Oxoadipatelipoamde 2 oxidoreductase decarboxylating and acceptor succinylating | 2 Oxoadipate + H+ + Lipoamide => S-Glutaryldihydrolipoamide + CO2 | cytosol | 1.2.4.2 | PP_4188 | -